AGORA2 Streptococcus agalactiae 2603V R: Pyrimidine catabolism
Organism: Streptococcus agalactiae 2603V R
11 reactions and 13 genes.

1. dCMP deaminase irreversible
   dCMP + Water + proton -> dUMP + Ammonium  (cytosol)
   Genes: SAG1704 or NP_688125.1

2. 5-Nucleotidase (dUMP), EC 3.1.3.5, 3.1.3.89
   dUMP + Water -> Deoxyuridine + hydrogenphosphate  (cytosol)
   Genes: SAG1333 or NP_688331.1
   Rhea 29358; KEGG R02102; MetaNetX MNXR102028

3. dCTP aminohydrolase (dUMP-forming)
   dCTP + 2 Water -> dUMP + Ammonium + Diphosphate  (cytosol)
   Genes: NP_687965.1 or SAG0953
   MetaNetX MNXR93919

4. DUTP Diphosphatase, EC 3.6.1.-, 3.6.1.23, 3.6.1.9
   dUTP + Water -> dUMP + proton + Diphosphate  (cytosol)
   Genes: (SAG0109 or NP_687145.1) or SAG0138
   Rhea 10251; KEGG R02100; MetaNetX MNXR97822

5. 5-Nucleotidase (UMP), EC 3.1.3.5
   Water + UMP -> hydrogenphosphate + Uridine  (cytosol)
   Genes: SAG1333 or NP_688331.1
   Rhea 29362; KEGG R00963; MetaNetX MNXR102032

6. Pyrimidine-Nucleoside Phosphorylase (Uracil), EC 2.4.2.2, 2.4.2.3
   hydrogenphosphate + Uridine <-> alpha-D-Ribose 1-phosphate + uracil  (cytosol)
   Genes: SAG0414 or SAG2072 or NP_689058.1
   Rhea 24391; KEGG R01876; MetaNetX MNXR103377

7. 5-Nucleotidase (dCMP), EC 3.1.3.5, 3.1.3.89
   dCMP + Water -> Deoxycytidine + hydrogenphosphate  (cytosol)
   Genes: NP_688331.1 or SAG1333
   Rhea 29366; KEGG R01664; MetaNetX MNXR102033

8. Deoxycytidine Deaminase, EC 3.5.4.5
   Deoxycytidine + Water + proton -> Deoxyuridine + Ammonium  (cytosol)
   Genes: (SAG0953 or NP_687965.1) or SAG0494
   Rhea 13436; KEGG R02485; MetaNetX MNXR97207

9. 5-Nucleotidase (CMP), EC 3.1.3.5, 3.1.3.91
   CMP + Water -> Cytidine + hydrogenphosphate  (cytosol)
   Genes: SAG1333 or NP_688331.1
   Rhea 29370; KEGG R00511; MetaNetX MNXR102034

10. Cytidine Deaminase, EC 3.5.4.5
   Cytidine + Water + proton -> Ammonium + Uridine  (cytosol)
   Genes: (SAG0953 or NP_687965.1) or SAG0494
   Rhea 16072; KEGG R01878; MetaNetX MNXR97039

11. 5-Nucleotidase (dTMP), EC 3.1.3.35, 3.1.3.5, 3.1.3.89
   dTMP + Water -> hydrogenphosphate + Thymidine  (cytosol)
   Genes: NP_688331.1 or SAG1333
   Rhea 11083; KEGG R01569; MetaNetX MNXR102035

Genes: SAG0953, NP_687965.1, SAG0494, SAG1704, NP_688125.1, SAG0109, NP_687145.1, SAG0138, SAG1333, NP_688331.1, SAG0414, SAG2072, NP_689058.1